Exchange and demand reactions in an organism or community that the file does not name
Subsystem of DV (univieCUBE/PyCoMo), a genome-scale metabolic model of an organism or community that the file does not name. It holds 471 reactions.

Boundary reactions, medium, closed by default: H2_external; formate_external.

Boundary reactions, medium, leaves the system: acetate_external; sulfate_external; hydrogensulfide_external; lactate_external; pyruvate_external; nethane_external; nethanol_external; total_biomass; Biomass.

Boundary reactions, medium, both ways: CO2_external; ethanol_external.

Boundary reactions, fraction_reaction, leaves the system: dv_TP_H2_TP_dv_External_Species lower bound; dv_TP_H2_TP_dv_External_Species upper bound; dv_TP_Ac_TP_dv_External_Species lower bound; dv_TP_Ac_TP_dv_External_Species upper bound; dv_TP_CO2_TP_dv_External_Species lower bound; dv_TP_CO2_TP_dv_External_Species upper bound; dv_TP_Form_TP_dv_External_Species lower bound; dv_TP_Form_TP_dv_External_Species upper bound; dv_TP_SO4_TP_dv_External_Species lower bound; dv_TP_SO4_TP_dv_External_Species upper bound; dv_TP_H2S_TP_dv_External_Species lower bound; dv_TP_H2S_TP_dv_External_Species upper bound; dv_TP_Eth_TP_dv_External_Species lower bound; dv_TP_Eth_TP_dv_External_Species upper bound; dv_TP_Lac_TP_dv_External_Species lower bound; dv_TP_Lac_TP_dv_External_Species upper bound; dv_TP_Pyr_TP_dv_External_Species lower bound; dv_TP_Pyr_TP_dv_External_Species upper bound; dv_Ala_Synth_dv_Internal_Species upper bound; dv_Arg_Synth_dv_Internal_Species upper bound; dv_Asn_Synth_dv_Internal_Species upper bound; dv_Asp_synth_dv_Internal_Species upper bound; dv_Cys_Synth_dv_Internal_Species upper bound; dv_Gln_Synth_dv_Internal_Species upper bound; dv_Glu_synth_dv_Internal_Species upper bound; dv_Gly_Synth_dv_Internal_Species upper bound; dv_His_Synth_dv_Internal_Species upper bound; dv_Ile_Synth_dv_Internal_Species upper bound; dv_Leu_Synth_dv_Internal_Species upper bound; dv_Lys_Synth_dv_Internal_Species upper bound; dv_Met_Synth_dv_Internal_Species upper bound; dv_Phe_Synth_dv_Internal_Species upper bound; dv_Pro_Synth_dv_Internal_Species upper bound; dv_Ser_Synth_dv_Internal_Species upper bound; dv_Thr_Synth_dv_Internal_Species upper bound; dv_Trp_Synth_dv_Internal_Species upper bound; dv_Tyr_Synth_dv_Internal_Species upper bound; dv_Val_Synth_dv_Internal_Species upper bound; dv__2PG__PEP_dv_Internal_Species lower bound; dv__2PG__PEP_dv_Internal_Species upper bound; dv__3PG__2PG_dv_Internal_Species lower bound; dv__3PG__2PG_dv_Internal_Species upper bound; dv_AcCoA__AcP_dv_Internal_Species lower bound; dv_AcCoA__AcP_dv_Internal_Species upper bound; dv_AcP__Ac_dv_Internal_Species lower bound; dv_AcP__Ac_dv_Internal_Species upper bound; dv_Adh__Eth_dv_Internal_Species lower bound; dv_Adh__Eth_dv_Internal_Species upper bound; dv_ADPGlc_Synth_dv_Internal_Species upper bound; dv_ATPmaint_dv_Internal_Species lower bound; dv_ATPmaint_dv_Internal_Species upper bound; dv_ATPSynth_dv_Internal_Species lower bound; dv_ATPSynth_dv_Internal_Species upper bound; dv_avg_FS_Synth_dv_Internal_Species upper bound; dv_C14_0_FS_Synth_dv_Internal_Species upper bound; dv_CDPEth_Synth_dv_Internal_Species upper bound; dv_Chor_Synth_dv_Internal_Species upper bound; dv_Cit__ICit_dv_Internal_Species lower bound; dv_Cit__ICit_dv_Internal_Species upper bound; dv_CMP_KDO_Synth_dv_Internal_Species upper bound; dv_dATP_Synth_dv_Internal_Species upper bound; dv_dCTP_Synth_dv_Internal_Species upper bound; dv_dGTP_Synth_dv_Internal_Species upper bound; dv_DHAP__G3P_dv_Internal_Species lower bound; dv_DHAP__G3P_dv_Internal_Species upper bound; dv_DHAP__Glyc3P_dv_Internal_Species lower bound; dv_DHAP__Glyc3P_dv_Internal_Species upper bound; dv_di_am_pim_Synth_dv_Internal_Species upper bound; dv_DPG__3PG_dv_Internal_Species lower bound; dv_DPG__3PG_dv_Internal_Species upper bound; dv_dTTP_Synth_dv_Internal_Species upper bound; dv_F16P__F6P_dv_Internal_Species upper bound; dv_F16P__T3P_dv_Internal_Species lower bound; dv_F16P__T3P_dv_Internal_Species upper bound; dv_F6P__F16P_dv_Internal_Species upper bound; dv_Fum__Mal_dv_Internal_Species lower bound; dv_Fum__Mal_dv_Internal_Species upper bound; dv_Fum__Succ_dv_Internal_Species upper bound; dv_G3P__DPG_dv_Internal_Species lower bound; dv_G3P__DPG_dv_Internal_Species upper bound; dv_G6P__F6P_dv_Internal_Species lower bound; dv_G6P__F6P_dv_Internal_Species upper bound; dv_Glyc__Glyc3P_dv_Internal_Species upper bound; dv_ICit__alKG_dv_Internal_Species lower bound; dv_ICit__alKG_dv_Internal_Species upper bound; dv_KetoPGluc__G3P_Pyr_dv_Internal_Species lower bound; dv_KetoPGluc__G3P_Pyr_dv_Internal_Species upper bound; dv_MTHF_Synth_dv_Internal_Species lower bound; dv_MTHF_Synth_dv_Internal_Species upper bound; dv_NDPHep_Synth_dv_Internal_Species upper bound; dv_OH_myr_ac_Synth_dv_Internal_Species upper bound; dv_PEP__PYR_dv_Internal_Species upper bound; dv_PGluc__Rl5P_dv_Internal_Species upper bound; dv_PRPP_Synth_dv_Internal_Species upper bound; dv_Pyr__PEP_dv_Internal_Species upper bound; dv_rATP_Synth_dv_Internal_Species upper bound; dv_rCTP_Synth_dv_Internal_Species upper bound; dv_rGTP_Synth_dv_Internal_Species upper bound; dv_Rl5P__R5P_dv_Internal_Species lower bound; dv_Rl5P__R5P_dv_Internal_Species upper bound; dv_Rl5P__X5P_dv_Internal_Species lower bound; dv_Rl5P__X5P_dv_Internal_Species upper bound; dv_rUTP_Synth_dv_Internal_Species upper bound; dv_Succ__Fum_dv_Internal_Species upper bound; dv_SuccCoA__Succ_dv_Internal_Species lower bound; dv_SuccCoA__Succ_dv_Internal_Species upper bound; dv_TDPGlcs_Synth_dv_Internal_Species upper bound; dv_Transaldo_dv_Internal_Species lower bound; dv_Transaldo_dv_Internal_Species upper bound; dv_TransHydro_dv_Internal_Species upper bound; dv_Transket1_dv_Internal_Species lower bound; dv_Transket1_dv_Internal_Species upper bound; dv_Transket2_dv_Internal_Species lower bound; dv_Transket2_dv_Internal_Species upper bound; dv_UDPGlc_Synth_dv_Internal_Species upper bound; dv_UDP_NAG_Synth_dv_Internal_Species upper bound; dv_UDP_NAM_Synth_dv_Internal_Species upper bound; dv_Ac_ex upper bound; dv_CO2_ex upper bound; dv_Eth_up upper bound; dv_Form_ex upper bound; dv_Lac_up upper bound; dv_N_up_dv_Internal_Species upper bound; dv_S_up_dv_Internal_Species upper bound; dv_Pyr__OxA_dv_Internal_Species upper bound; dv_Mal__Pyr_dv_Internal_Species lower bound; dv_Mal__Pyr_dv_Internal_Species upper bound; dv_Ac__AcCoA_dv_Internal_Species upper bound; dv_Ac__Adh_dv_Internal_Species upper bound; dv_H2S_ex upper bound; dv_Sulfatreduktion_dv_Internal_Species upper bound; dv_SO4_up upper bound; dv_H2_up upper bound; dv_AcCoA__Cit_dv_Internal_Species lower bound; dv_AcCoA__Cit_dv_Internal_Species upper bound; dv_Pyr__AcCoA_dv_Internal_Species upper bound; dv_Lac__Pyr2_dv_Internal_Species upper bound; dv_Ac_up upper bound; dv_H2_ex upper bound; dv_Eth_ex upper bound; dv_Pyr_up upper bound; dv_AcCoA__Adh_dv_Internal_Species upper bound; dv__0Pyr__AcCoA_dv_Internal_Species lower bound; dv__0Pyr__AcCoA_dv_Internal_Species upper bound; dv_NADH__Fd_red_dv_Internal_Species lower bound; dv_NADH__Fd_red_dv_Internal_Species upper bound; dv_RSH2__H2_dv_Internal_Species lower bound; dv_RSH2__H2_dv_Internal_Species upper bound; dv_Succ_ex_dv_Internal_Species upper bound; dv_Fdred__H2_dv_Internal_Species lower bound.

Boundary reactions, fraction_reaction, leaves the system: dv_Fdred__H2_dv_Internal_Species upper bound; dv_Fdred__Form_dv_Internal_Species upper bound; dv_BM_Synth_dv_Internal_Species upper bound; dv_r_BMDV2BMc upper bound; dv_Prot_Synth_dv_Internal_Species upper bound; dv_RNA_Synth_dv_Internal_Species upper bound; dv_DNA_Synth_dv_Internal_Species upper bound; dv_Lip_Synth_dv_Internal_Species lower bound; dv_Lip_Synth_dv_Internal_Species upper bound; dv_LPS_Synth_dv_Internal_Species upper bound; dv_PepGly_Synth_dv_Internal_Species upper bound; dv_Glyc_Synth_dv_Internal_Species upper bound; dv_PolyPhos_Synth_dv_Internal_Species upper bound; dv_CO2_up upper bound; dv_to_community_biomass upper bound; mb_TP_H2_TP_mb_External_Species lower bound; mb_TP_H2_TP_mb_External_Species upper bound; mb_TP_CO2_TP_mb_External_Species lower bound; mb_TP_CO2_TP_mb_External_Species upper bound; mb_TP_CH4_TP_mb_External_Species lower bound; mb_TP_CH4_TP_mb_External_Species upper bound; mb_TP_Ac_TP_mb_External_Species lower bound; mb_TP_Ac_TP_mb_External_Species upper bound; mb_TP_MetOH_TP_mb_External_Species lower bound; mb_TP_MetOH_TP_mb_External_Species upper bound; mb_TP_BM_tot_mb_External_Species lower bound; mb_TP_BM_tot_mb_External_Species upper bound; mb_Ala_Synth_mb_Internal_Species upper bound; mb_Arg_Synth_mb_Internal_Species upper bound; mb_Asn_Synth_mb_Internal_Species upper bound; mb_Asp_synth_mb_Internal_Species upper bound; mb_Cys_Synth_mb_Internal_Species upper bound; mb_Gln_Synth_mb_Internal_Species upper bound; mb_Glu_synth_mb_Internal_Species upper bound; mb_Gly_Synth_mb_Internal_Species upper bound; mb_His_Synth_mb_Internal_Species upper bound; mb_Ile_Synth_mb_Internal_Species upper bound; mb_Leu_Synth_mb_Internal_Species upper bound; mb_Lys_Synth_mb_Internal_Species upper bound; mb_Met_Synth_mb_Internal_Species upper bound; mb_Phe_Synth_mb_Internal_Species upper bound; mb_Pro_Synth_mb_Internal_Species upper bound; mb_Ser_Synth_mb_Internal_Species upper bound; mb_Thr_Synth_mb_Internal_Species upper bound; mb_Trp_Synth_mb_Internal_Species upper bound; mb_Tyr_Synth_mb_Internal_Species upper bound; mb_Val_Synth_mb_Internal_Species upper bound; mb_rATP_Synth_mb_Internal_Species upper bound; mb_rGTP_Synth_mb_Internal_Species upper bound; mb_rCTP_Synth_mb_Internal_Species upper bound; mb_rUTP_Synth_mb_Internal_Species upper bound; mb_dATP_Synth_mb_Internal_Species upper bound; mb_dGTP_Synth_mb_Internal_Species upper bound; mb_dCTP_Synth_mb_Internal_Species upper bound; mb_dTTP_Synth_mb_Internal_Species upper bound; mb__3PG__2PG__3PG_mb_Internal_Species lower bound; mb__3PG__2PG__3PG_mb_Internal_Species upper bound; mb__5CHOMPT__CHH4MPT_mb_Internal_Species lower bound; mb__5CHOMPT__CHH4MPT_mb_Internal_Species upper bound; mb_AcCoA__aCH3_Co_III_Fe_S_mb_Internal_Species lower bound; mb_AcCoA__aCH3_Co_III_Fe_S_mb_Internal_Species upper bound; mb_AcCoA__Cit_mb_Internal_Species upper bound; mb_AcCoA__Pyr_mb_Internal_Species upper bound; mb_aCH3_Co_III_Fe_S__CH3_H4_MPT_mb_Internal_Species upper bound; mb_Ac__Ac_P_mb_Internal_Species lower bound; mb_Ac__Ac_P_mb_Internal_Species upper bound; mb_Ac_P__AcCoA_mb_Internal_Species lower bound; mb_Ac_P__AcCoA_mb_Internal_Species upper bound; mb_ADPGlc_Synth_mb_Internal_Species upper bound; mb_ATPSynth_mb_Internal_Species lower bound; mb_ATPSynth_mb_Internal_Species upper bound; mb_ATPSynth_M_mb_Internal_Species upper bound; mb_avg_FS_Synth_mb_Internal_Species upper bound; mb_C14_0_FS_Synth_mb_Internal_Species upper bound; mb_CDPEth_Synth_mb_Internal_Species upper bound; mb_CH2H4MPT__CH3H4MPT_mb_Internal_Species lower bound; mb_CH2H4MPT__CH3H4MPT_mb_Internal_Species upper bound; mb_CH3_H4_MPT__MeCoM_mb_Internal_Species lower bound; mb_CH3_H4_MPT__MeCoM_mb_Internal_Species upper bound; mb_CHH4MPT__CH2H4MPT_mb_Internal_Species lower bound; mb_CHH4MPT__CH2H4MPT_mb_Internal_Species upper bound; mb_CHOMFR__5CHOMPT_mb_Internal_Species lower bound; mb_CHOMFR__5CHOMPT_mb_Internal_Species upper bound; mb_Chor_Synth_mb_Internal_Species upper bound; mb_Cit__ICit_mb_Internal_Species lower bound; mb_Cit__ICit_mb_Internal_Species upper bound; mb_CMP_KDO_Synth_mb_Internal_Species upper bound; mb_CO2__AcCoA_mb_Internal_Species upper bound; mb_CO2__CHOMFR_mb_Internal_Species lower bound; mb_CO2__CHOMFR_mb_Internal_Species upper bound; mb_CO__CO2_mb_Internal_Species lower bound; mb_CO__CO2_mb_Internal_Species upper bound; mb_DHAP__Glyc3P_mb_Internal_Species lower bound; mb_DHAP__Glyc3P_mb_Internal_Species upper bound; mb_di_am_pim_Synth_mb_Internal_Species upper bound; mb_DNA_Synth_mb_Internal_Species upper bound; mb_DPG__3PG__DPG_mb_Internal_Species lower bound; mb_DPG__3PG__DPG_mb_Internal_Species upper bound; mb_F16P__F6P_mb_Internal_Species upper bound; mb_F6P__G6P_mb_Internal_Species lower bound; mb_F6P__G6P_mb_Internal_Species upper bound; mb_F6P__Hu5P_mb_Internal_Species lower bound; mb_F6P__Hu5P_mb_Internal_Species upper bound; mb_Forma__CO2_mb_Internal_Species upper bound; mb_G3P__DHAP_mb_Internal_Species lower bound; mb_G3P__DHAP_mb_Internal_Species upper bound; mb_G3P__DPG_G3P_mb_Internal_Species lower bound; mb_G3P__DPG_G3P_mb_Internal_Species upper bound; mb_G6P__PGlac_mb_Internal_Species lower bound; mb_G6P__PGlac_mb_Internal_Species upper bound; mb_Glyc_Synth_mb_Internal_Species upper bound; mb_Hu5P__Rl5P_mb_Internal_Species lower bound; mb_Hu5P__Rl5P_mb_Internal_Species upper bound; mb_ICit__alKG_mb_Internal_Species lower bound; mb_ICit__alKG_mb_Internal_Species upper bound; mb_Lip_Synth_mb_Internal_Species upper bound; mb_LPS_Synth_mb_Internal_Species upper bound; mb_MeCoM__Meth_mb_Internal_Species lower bound; mb_MeCoM__Meth_mb_Internal_Species upper bound; mb_MTHF_Synth_mb_Internal_Species lower bound; mb_MTHF_Synth_mb_Internal_Species upper bound; mb_NADHDehydro_mb_Internal_Species lower bound; mb_NADHDehydro_mb_Internal_Species upper bound; mb_Naout__Hout_mb_Internal_Species lower bound; mb_Naout__Hout_mb_Internal_Species upper bound; mb_NDPHep_Synth_mb_Internal_Species upper bound; mb_OH_myr_ac_Synth_mb_Internal_Species upper bound; mb_PepGly_Synth_mb_Internal_Species upper bound; mb_MeOH__MeCoM_mb_Internal_Species upper bound; mb_PEP__2PG_mb_Internal_Species lower bound; mb_PEP__2PG_mb_Internal_Species upper bound; mb_PEP__OxA_mb_Internal_Species upper bound; mb_PGlac__PGluc_mb_Internal_Species upper bound; mb_PGluc__Rl5P_mb_Internal_Species upper bound; mb_Polyphos_Synth_mb_Internal_Species upper bound; mb_Prot_Synth_mb_Internal_Species upper bound; mb_PRPP_Synth_mb_Internal_Species upper bound; mb_Pyr__PEP_mb_Internal_Species upper bound; mb_Rl5P__R5P_mb_Internal_Species lower bound; mb_Rl5P__R5P_mb_Internal_Species upper bound; mb_RNA_Synth_mb_Internal_Species upper bound; mb_T3P__F16P_mb_Internal_Species lower bound; mb_T3P__F16P_mb_Internal_Species upper bound; mb_TDPGlcs_Synth_mb_Internal_Species upper bound; mb_TransHydro_mb_Internal_Species lower bound; mb_TransHydro_mb_Internal_Species upper bound; mb_UDPGlc_Synth_mb_Internal_Species upper bound; mb_UDP_NAG_Synth_mb_Internal_Species upper bound; mb_UDP_NAM_Synth_mb_Internal_Species upper bound; mb_ATPmaint_mb_Internal_Species lower bound.

Boundary reactions, fraction_reaction, leaves the system: mb_ATPmaint_mb_Internal_Species upper bound; mb_BM_Synth_mb_Internal_Species upper bound; mb_CO2_up upper bound; mb_MeOH_up upper bound; mb_Ac_up upper bound; mb_CO2_ex upper bound; mb_H2_up upper bound; mb_CH4_ex upper bound; mb_N_up_mb_Internal_Species upper bound; mb_S_up_mb_Internal_Species lower bound; mb_S_up_mb_Internal_Species upper bound; mb_to_community_biomass upper bound; mh_TP_H2_TP_mh_External_Species lower bound; mh_TP_H2_TP_mh_External_Species upper bound; mh_TP_CO2_TP_mh_External_Species lower bound; mh_TP_CO2_TP_mh_External_Species upper bound; mh_TP_CH4_TP_mh_External_Species lower bound; mh_TP_CH4_TP_mh_External_Species upper bound; mh_TP_Form_TP_mh_External_Species lower bound; mh_TP_Form_TP_mh_External_Species upper bound; mh_TP_BM_tot_mh_External_Species lower bound; mh_TP_BM_tot_mh_External_Species upper bound; mh_Ala_Synth_mh_Internal_Species upper bound; mh_Arg_Synth_mh_Internal_Species upper bound; mh_Asn_Synth_mh_Internal_Species upper bound; mh_Asp_synth_mh_Internal_Species upper bound; mh_Cys_Synth_mh_Internal_Species upper bound; mh_Gln_Synth_mh_Internal_Species upper bound; mh_Glu_synth_mh_Internal_Species upper bound; mh_Gly_Synth_mh_Internal_Species upper bound; mh_His_Synth_mh_Internal_Species upper bound; mh_Ile_Synth_mh_Internal_Species upper bound; mh_Leu_Synth_mh_Internal_Species upper bound; mh_Lys_Synth_mh_Internal_Species upper bound; mh_Met_Synth_mh_Internal_Species upper bound; mh_Phe_Synth_mh_Internal_Species upper bound; mh_Pro_Synth_mh_Internal_Species upper bound; mh_Ser_Synth_mh_Internal_Species upper bound; mh_Thr_Synth_mh_Internal_Species upper bound; mh_Trp_Synth_mh_Internal_Species upper bound; mh_Tyr_Synth_mh_Internal_Species upper bound; mh_Val_Synth_mh_Internal_Species upper bound; mh_rATP_Synth_mh_Internal_Species upper bound; mh_rGTP_Synth_mh_Internal_Species upper bound; mh_rCTP_Synth_mh_Internal_Species upper bound; mh_rUTP_Synth_mh_Internal_Species upper bound; mh_dATP_Synth_mh_Internal_Species upper bound; mh_dGTP_Synth_mh_Internal_Species upper bound; mh_dCTP_Synth_mh_Internal_Species upper bound; mh_dTTP_Synth_mh_Internal_Species upper bound; mh__2PG__3PG_mh_Internal_Species lower bound; mh__2PG__3PG_mh_Internal_Species upper bound; mh__3PG__DPG_mh_Internal_Species lower bound; mh__3PG__DPG_mh_Internal_Species upper bound; mh__5CHOMPT__CHH4MPT_mh_Internal_Species lower bound; mh__5CHOMPT__CHH4MPT_mh_Internal_Species upper bound; mh_AcCoA__Pyr_mh_Internal_Species lower bound; mh_AcCoA__Pyr_mh_Internal_Species upper bound; mh_AcP__AcCoA_mh_Internal_Species lower bound; mh_AcP__AcCoA_mh_Internal_Species upper bound; mh_Ac__AcP_mh_Internal_Species lower bound; mh_Ac__AcP_mh_Internal_Species upper bound; mh_ADPGlc_Synth_mh_Internal_Species upper bound; mh_ATPSynth_mh_Internal_Species lower bound; mh_ATPSynth_mh_Internal_Species upper bound; mh_ATPSynth_M_mh_Internal_Species upper bound; mh_avg_FS_Synth_mh_Internal_Species upper bound; mh_C14_0_FS_Synth_mh_Internal_Species upper bound; mh_CDPEth_Synth_mh_Internal_Species upper bound; mh_CH2H4MPT__CH3H4MPT_mh_Internal_Species lower bound; mh_CH2H4MPT__CH3H4MPT_mh_Internal_Species upper bound; mh_CH3H4MPT__MeCoM_mh_Internal_Species lower bound; mh_CH3H4MPT__MeCoM_mh_Internal_Species upper bound; mh_CHH4MPT__CH2H4MPT_mh_Internal_Species lower bound; mh_CHH4MPT__CH2H4MPT_mh_Internal_Species upper bound; mh_CHOMFR__5CHOMPT_mh_Internal_Species lower bound; mh_CHOMFR__5CHOMPT_mh_Internal_Species upper bound; mh_Chor_Synth_mh_Internal_Species upper bound; mh_CMP_KDO_Synth_mh_Internal_Species upper bound; mh_CO2__CHOMFR_mh_Internal_Species lower bound; mh_CO2__CHOMFR_mh_Internal_Species upper bound; mh_DHAP__Glyc3P_mh_Internal_Species lower bound; mh_DHAP__Glyc3P_mh_Internal_Species upper bound; mh_di_am_pim_Synth_mh_Internal_Species upper bound; mh_DNA_Synth_mh_Internal_Species upper bound; mh_DPG__G3P_mh_Internal_Species lower bound; mh_DPG__G3P_mh_Internal_Species upper bound; mh_F16P__F6P_mh_Internal_Species upper bound; mh_F6P__G6P_mh_Internal_Species lower bound; mh_F6P__G6P_mh_Internal_Species upper bound; mh_Form__AcCoA_mh_Internal_Species upper bound; mh_Form__CO2_mh_Internal_Species lower bound; mh_Form__CO2_mh_Internal_Species upper bound; mh_Fum__Succ_mh_Internal_Species upper bound; mh_G3P__DHAP_mh_Internal_Species lower bound; mh_G3P__DHAP_mh_Internal_Species upper bound; mh_G3P__F16P_mh_Internal_Species lower bound; mh_G3P__F16P_mh_Internal_Species upper bound; mh_Glyco_Synth_mh_Internal_Species upper bound; mh_Lip_Synth_mh_Internal_Species upper bound; mh_LPS_Synth_mh_Internal_Species upper bound; mh_Mal__Fum_mh_Internal_Species lower bound; mh_Mal__Fum_mh_Internal_Species upper bound; mh_MeCoM__Meth_mh_Internal_Species lower bound; mh_MeCoM__Meth_mh_Internal_Species upper bound; mh_MTHF_Synth_mh_Internal_Species lower bound; mh_MTHF_Synth_mh_Internal_Species upper bound; mh_NADHDehydro_mh_Internal_Species lower bound; mh_NADHDehydro_mh_Internal_Species upper bound; mh_NDPHep_Synth_mh_Internal_Species upper bound; mh_OH_myr_ac_Synth_mh_Internal_Species upper bound; mh_OxA__Mal_mh_Internal_Species lower bound; mh_OxA__Mal_mh_Internal_Species upper bound; mh_PepGly_Synth_mh_Internal_Species upper bound; mh_PEP__2PG_mh_Internal_Species lower bound; mh_PEP__2PG_mh_Internal_Species upper bound; mh_PEP__OxA_mh_Internal_Species upper bound; mh_Polyphos_Synth_mh_Internal_Species upper bound; mh_Prot_Synth_mh_Internal_Species upper bound; mh_PRPP_Synth_mh_Internal_Species upper bound; mh_Pyr__PEP_mh_Internal_Species upper bound; mh_Rl5P__R5P_mh_Internal_Species lower bound; mh_Rl5P__R5P_mh_Internal_Species upper bound; mh_Rl5P__X5P_mh_Internal_Species lower bound; mh_Rl5P__X5P_mh_Internal_Species upper bound; mh_RNA_Synth_mh_Internal_Species upper bound; mh_SuccCoA__alKG_mh_Internal_Species upper bound; mh_Succ__Fum_mh_Internal_Species upper bound; mh_Succ__SuccCoA_mh_Internal_Species lower bound; mh_Succ__SuccCoA_mh_Internal_Species upper bound; mh_TDPGlcs_Synth_mh_Internal_Species upper bound; mh_Transaldo_mh_Internal_Species lower bound; mh_Transaldo_mh_Internal_Species upper bound; mh_TransHydro_mh_Internal_Species lower bound; mh_TransHydro_mh_Internal_Species upper bound; mh_Transket1_mh_Internal_Species lower bound; mh_Transket1_mh_Internal_Species upper bound; mh_Transket2_mh_Internal_Species lower bound; mh_Transket2_mh_Internal_Species upper bound; mh_UDPGlc_Synth_mh_Internal_Species upper bound; mh_UDP_NAG_Synth_mh_Internal_Species upper bound; mh_UDP_NAM_Synth_mh_Internal_Species upper bound; mh_ATPmaint_mh_Internal_Species lower bound; mh_ATPmaint_mh_Internal_Species upper bound; mh_BM_Synth_mh_Internal_Species upper bound; mh_NADP_Hydrogenase_mh_Internal_Species lower bound; mh_NADP_Hydrogenase_mh_Internal_Species upper bound; mh_CO2__Form_mh_Internal_Species upper bound; mh_CO2_ex upper bound; mh_CO2_up upper bound.

Boundary reactions, fraction_reaction, leaves the system: mh_Form_up upper bound; mh_H2_ex upper bound; mh_H2_up upper bound; mh_CH4_ex upper bound; mh_N_up_mh_Internal_Species upper bound; mh_S_up_mh_Internal_Species upper bound; mh_to_community_biomass upper bound; Final Fraction Reaction Metabolite.